GCF_964252575.1 (pascalaldo/bigg_models_data): Tyrosine, Tryptophan, and Phenylalanine Metabolism
Organism: an organism or community that the file does not name
19 reactions and 23 genes.
The model file names no subsystems; reactions are grouped by the subsystem or pathway that their identifiers have in BiGG, VMH, KEGG or MetaCyc, so a group may be only a fragment of its pathway.

1. 3-deoxy-D-arabino-heptulosonate 7-phosphate synthetase (DDPA), EC 2.5.1.54
   D-Erythrose 4-phosphate + H2O + Phosphoenolpyruvate -> 2-Dehydro-3-deoxy-D-arabino-heptonate 7-phosphate + Phosphate  (cytosol)
   Genes: CLOINNGCF_964252575_01300
   Rhea 14717, 14718; KEGG R01826; MetaNetX MNXR97218

2. 3-dehydroquinate synthase (DHQS), EC 4.2.3.4
   2-Dehydro-3-deoxy-D-arabino-heptonate 7-phosphate -> 3-Dehydroquinate + Phosphate  (cytosol)
   Genes: CLOINNGCF_964252575_04085
   Rhea 21968, 21969; KEGG R03083; MetaNetX MNXR97447

3. 3-dehydroquinate dehydratase, irreversible (DHQTi), EC 4.2.1.10
   3-Dehydroquinate -> 3-Dehydroshikimate + H2O  (cytosol)
   Genes: CLOINNGCF_964252575_01345 or CLOINNGCF_964252575_14480 or CLOINNGCF_964252575_20800
   Rhea 21096, 21097; KEGG R03084; MetaNetX MNXR97449

4. Shikimate dehydrogenase (SHK3Dr), EC 1.1.1.25, 1.1.1.282
   3-Dehydroshikimate + H+ + NADPH <-> NADP+ + Shikimate  (cytosol)
   Genes: CLOINNGCF_964252575_01305 or CLOINNGCF_964252575_01320
   Rhea 17737, 17738; KEGG R02413; MetaNetX MNXR104378

5. Shikimate kinase (SHKK), EC 2.7.1.71
   ATP + Shikimate -> ADP + H+ + Shikimate 5-phosphate  (cytosol)
   Rhea 13121, 13122; KEGG R02412; MetaNetX MNXR104379

6. 3-phosphoshikimate 1-carboxyvinyltransferase (PSCVT), EC 2.5.1.19
   Phosphoenolpyruvate + Shikimate 5-phosphate <-> 5-O-(1-Carboxyvinyl)-3-phosphoshikimate + Phosphate  (cytosol)
   Genes: CLOINNGCF_964252575_04070
   Rhea 21256, 21257; KEGG R03460; MetaNetX MNXR103226

7. Chorismate synthase (CHORS), EC 4.2.3.5
   5-O-(1-Carboxyvinyl)-3-phosphoshikimate -> Chorismate + Phosphate  (cytosol)
   Genes: CLOINNGCF_964252575_04080
   Rhea 21020, 21021; KEGG R01714; MetaNetX MNXR96709

8. Anthranilate synthase (ANS), EC 4.1.3.27
   Chorismate + L-Glutamine -> Anthranilate + L-Glutamate + H+ + Pyruvate  (cytosol)
   Genes: CLOINNGCF_964252575_07905 or (CLOINNGCF_964252575_07905 and CLOINNGCF_964252575_07910)
   Rhea 21732, 21733; KEGG R00986; MetaNetX MNXR95843

9. Anthranilate phosphoribosyltransferase (ANPRT), EC 2.4.2.18
   Anthranilate + 5-Phospho-alpha-D-ribose 1-diphosphate -> Diphosphate + N-(5-Phospho-D-ribosyl)anthranilate  (cytosol)
   Genes: CLOINNGCF_964252575_07900 or CLOINNGCF_964252575_07905
   Rhea 11768, 11769; KEGG R01073; MetaNetX MNXR95842

10. Phosphoribosylanthranilate isomerase (irreversible) (PRAIi), EC 5.3.1.24
   N-(5-Phospho-D-ribosyl)anthranilate -> 1-(2-Carboxyphenylamino)-1-deoxy-D-ribulose 5-phosphate  (cytosol)
   Genes: CLOINNGCF_964252575_07890
   Rhea 21540, 21541; KEGG R03509; MetaNetX MNXR103156

11. Indole-3-glycerol-phosphate synthase (IGPS), EC 4.1.1.48
   1-(2-Carboxyphenylamino)-1-deoxy-D-ribulose 5-phosphate + H+ -> C'-(3-Indolyl)-glycerol 3-phosphate + CO2 + H2O  (cytosol)
   Genes: CLOINNGCF_964252575_07895
   Rhea 23476, 23477; KEGG R03508; MetaNetX MNXR100814

12. Tryptophan synthase (indoleglycerol phosphate) (TRPS1), EC 4.2.1.20
   C'-(3-Indolyl)-glycerol 3-phosphate + L-Serine -> Glyceraldehyde 3-phosphate + H2O + L-Tryptophan  (cytosol)
   Genes: CLOINNGCF_964252575_07885 or (CLOINNGCF_964252575_07880 and CLOINNGCF_964252575_07885)
   Rhea 10532, 10533; KEGG R02722; MetaNetX MNXR104343

13. Tryptophan synthase (indoleglycerol phosphate) (TRPS3), EC 4.1.2.8, 4.2.1.20
   C'-(3-Indolyl)-glycerol 3-phosphate -> Glyceraldehyde 3-phosphate + Indole  (cytosol)
   Genes: CLOINNGCF_964252575_07880 or CLOINNGCF_964252575_07885
   Rhea 14081, 14082; KEGG R02340; MetaNetX MNXR99889

14. Tryptophan synthase (indole) (TRPS2), EC 4.2.1.122, 4.2.1.20
   Indole + L-Serine -> H2O + L-Tryptophan  (cytosol)
   Genes: CLOINNGCF_964252575_07885
   Rhea 26434, 26435; KEGG R00674; MetaNetX MNXR104946

15. Phenylalanine transaminase (PHETA1), EC 2.6.1.1, 2.6.1.5, 2.6.1.57, 2.6.1.9
   2-Oxoglutarate + L-Phenylalanine <-> L-Glutamate + Phenylpyruvate  (cytosol)
   Genes: CLOINNGCF_964252575_00240 or CLOINNGCF_964252575_02880 or CLOINNGCF_964252575_07425 or CLOINNGCF_964252575_07435
   Rhea 25152, 25153; KEGG R00694; MetaNetX MNXR126234

16. Tyrosine transaminase (TYRTA), EC 2.6.1.1, 2.6.1.5, 2.6.1.57, 2.6.1.9
   2-Oxoglutarate + L-Tyrosine <-> 3-(4-Hydroxyphenyl)pyruvate + L-Glutamate  (cytosol)
   Genes: CLOINNGCF_964252575_00240 or CLOINNGCF_964252575_02880 or CLOINNGCF_964252575_07425 or CLOINNGCF_964252575_07435
   Rhea 15093, 15094; KEGG R00734; MetaNetX MNXR105000

17. Chorismate mutase (CHORM), EC 5.4.99.5
   Chorismate -> Prephenate  (cytosol)
   Genes: CLOINNGCF_964252575_01300 or CLOINNGCF_964252575_04090 or CLOINNGCF_964252575_15250
   Rhea 13897, 13898; KEGG R01715; MetaNetX MNXR96708

18. Prephenate dehydrogenase (PPND), EC 1.3.1.12
   NAD+ + Prephenate -> 3-(4-Hydroxyphenyl)pyruvate + CO2 + NADH  (cytosol)
   Genes: CLOINNGCF_964252575_04065
   Rhea 13869, 13870; KEGG R01728; MetaNetX MNXR103121

19. Prephenate dehydratase (PPNDH), EC 4.2.1.51, 4.2.1.91
   H+ + Prephenate -> CO2 + H2O + Phenylpyruvate  (cytosol)
   Genes: CLOINNGCF_964252575_04090
   Rhea 21648, 21649; KEGG R01373; MetaNetX MNXR126086

Genes: CLOINNGCF_964252575_07900, CLOINNGCF_964252575_07905, CLOINNGCF_964252575_07910, CLOINNGCF_964252575_01300, CLOINNGCF_964252575_04090, CLOINNGCF_964252575_15250, CLOINNGCF_964252575_04080, CLOINNGCF_964252575_04085, CLOINNGCF_964252575_01345, CLOINNGCF_964252575_14480, CLOINNGCF_964252575_20800, CLOINNGCF_964252575_07895, CLOINNGCF_964252575_00240, CLOINNGCF_964252575_02880, CLOINNGCF_964252575_07425, CLOINNGCF_964252575_07435, CLOINNGCF_964252575_04065, CLOINNGCF_964252575_07890, CLOINNGCF_964252575_04070, CLOINNGCF_964252575_01305, CLOINNGCF_964252575_01320, CLOINNGCF_964252575_07885, CLOINNGCF_964252575_07880